Lactobacillus sp. HMSC17G08 (Tjmoutinho/Lactobacillus): One carbon pool by folate
Organism: Lactobacillus sp. HMSC17G08
11 reactions and 7 genes.
The model file names no subsystems; reactions are grouped by the subsystem or pathway that their identifiers have in BiGG, VMH, KEGG or MetaCyc, so a group may be only a fragment of its pathway.

1. 5-methyltetrahydrofolate:NADP+ oxidoreductase, EC 1.5.1.20
   NADP + 5-Methyltetrahydrofolate <=> NADPH + H+ + 5-10-Methylenetetrahydrofolate  (cytosol)
   Genes: 1581051_._3_._peg_._2277

2. 5,10-methylenetetrahydrofolate:NADP+ oxidoreductase, EC 1.5.1.5
   NADP + 5-10-Methylenetetrahydrofolate <=> NADPH + 5-10-Methenyltetrahydrofolate  (cytosol)
   Genes: 1581051_._3_._peg_._1033 and 1581051_._3_._peg_._1033

3. 5,10-Methenyltetrahydrofolate 5-hydrolase(decyclizing), EC 3.5.4.9
   H2O + 5-10-Methenyltetrahydrofolate <=> H+ + 10-Formyltetrahydrofolate  (cytosol)
   Genes: 1581051_._3_._peg_._2180 or (1581051_._3_._peg_._1033 and 1581051_._3_._peg_._1033)

4. Formate:tetrahydrofolate ligase (ADP-forming), EC 6.3.4.3
   ATP + Formate + Tetrahydrofolate <=> ADP + Phosphate + 10-Formyltetrahydrofolate  (cytosol)
   Genes: 1581051_._3_._peg_._2180

5. rxn03005, EC 2.1.2.2
   2 H+ + Tetrahydrofolate + N-Formyl-GAR <=> H2O + 5-10-Methenyltetrahydrofolate + GAR  (cytosol)
   Genes: 1581051_._3_._peg_._2496

6. S-Aminomethyldihydrolipoylprotein:(6S)-tetrahydrofolate aminomethyltransferase (ammonia-forming), EC 2.1.2.10
   H2O + 5-10-Methenyltetrahydrofolate <=> H+ + 5-Formyltetrahydrofolate  (cytosol)
   Genes: 1581051_._3_._peg_._2496

7. 5-Formyltetrahydrofolate:L-glutamate N-formiminotransferase, EC 2.1.2.5
   L-Glutamate + 5-Formyltetrahydrofolate <=> H+ + Tetrahydrofolate + N-Formyl-L-glutamate  (cytosol)
   Genes: 1581051_._3_._peg_._1046

8. 5,6,7,8-Tetrahydrofolate:NADP+ oxidoreductase, EC 1.5.1.3
   NADP + Tetrahydrofolate <=> NADPH + H+ + Dihydrofolate  (cytosol)
   Genes: 1581051_._3_._peg_._1906

9. Dihydrofolate:NADP+ oxidoreductase, EC 1.5.1.3
   NADP + Dihydrofolate <=> NADPH + H+ + Folate  (cytosol)
   Genes: 1581051_._3_._peg_._1906

10. 5-Formyltetrahydrofolate cyclo-ligase (ADP-forming), EC 6.3.3.2
   ATP + 5-Formyltetrahydrofolate => ADP + Phosphate + 5-10-Methenyltetrahydrofolate  (cytosol)
   Genes: 1581051_._3_._peg_._2411

11. 5-methyltetrahydrofolate:NAD+ oxidoreductase, EC 1.5.1.20
   NAD + 5-Methyltetrahydrofolate <=> NADH + H+ + 5-10-Methylenetetrahydrofolate  (cytosol)
   Genes: 1581051_._3_._peg_._2277